KBase model GCF_000212375.1: Lysine degradation
Organism: Porphyromonas asaccharolytica DSM 20707
6 reactions and 7 genes.
The model file names no subsystems; reactions are grouped by the subsystem or pathway that their identifiers have in BiGG, VMH, KEGG or MetaCyc, so a group may be only a fragment of its pathway.

- 2-Oxo-6-aminocaproate -> H2O + H+ + delta1-Piperideine-2-carboxylate in the cytosol. 6-Amino-2-oxohexanoate cyclation, no gene assigned.
- L-Lysine <-> L-beta-Lysine in the cytosol. L-Lysine 2,3-aminomutase (EC 5.4.3.2), encoded by kamA.
- L-beta-Lysine <-> (3S,5S)-3,5-Diaminocaproate in the cytosol. (3S)-3,6-Diaminohexanoate 5,6-aminomutase (EC 5.4.3.3), encoded by kamE or kamD.
- NADH + H+ + Crotonyl-CoA -> NAD + Butyryl-CoA in the cytosol. Butanoyl-CoA:(acceptor) 2,3-oxidoreductase (EC 1.3.1.44, 1.3.8.1), encoded by PORAS_RS02835.
- Butyryl-CoA + Acetoacetate <-> Butyrate + Acetoacetyl-CoA in the cytosol. Butanoyl-CoA:acetoacetate CoA-transferase (EC 2.8.3.9), encoded by PORAS_RS02785 or PORAS_RS02830.
- H2O + NAD + Saccharopine <-> NADH + L-Glutamate + H+ + 2-Aminoadipate 6-semialdehyde in the cytosol. N6-(L-1,3-Dicarboxypropyl)-L-lysine:NAD+ oxidoreductase (EC 1.5.1.9), encoded by PORAS_RS04795.